One subsystem of Achromobacter xylosoxidans GCA_039674625.1 (cristalzucsd/Achromobacter_xylosoxidans), a genome-scale metabolic model of Achromobacter xylosoxidans: 22 reactions and 40 genes.
The model file names no subsystems; reactions are grouped by the subsystem or pathway that their identifiers have in BiGG, VMH, KEGG or MetaCyc, so a group may be only a fragment of its pathway.

reaction | equation | compartment | EC | gene rule | PMID
Phenylalanine transaminase | 2-Oxoglutarate + L-Phenylalanine ⇌ Phenylpyruvate + L-Glutamate | cytoplasm | 2.6.1.57, 2.6.1.5, 2.6.1.9, 2.6.1.1 | G_MEN5401633__46__1 or G_MEN5399815__46__1 or G_MEN5401641__46__1 or G_MEN5400928__46__1 or G_MEN5396746__46__1 or G_MEN5396746__46__1 or G_MEN5400344__46__1 or G_MEN5397195__46__1 or G_MEN5399701__46__1 or G_MEN5399092__46__1 or G_MEN5399609__46__1 or G_MEN5399609__46__1 or G_MEN5396275__46__1 or G_MEN5395945__46__1 or G_MEN5396585__46__1 or G_MEN5397171__46__1 or G_MEN5400470__46__1 or G_MEN5400221__46__1 | -
Tyrosine transaminase | 2-Oxoglutarate + L-Tyrosine ⇌ 3-(4-Hydroxyphenyl)pyruvate + L-Glutamate | cytoplasm | 2.6.1.57, 2.6.1.5, 2.6.1.9, 2.6.1.1 | G_MEN5397171__46__1 or G_MEN5399839__46__1 | -
Prephenate dehydratase | H+ + Prephenate ⇌ Phenylpyruvate + H2O + CO2 | cytoplasm | 4.2.1.91, 4.2.1.51 | G_MEN5397656__46__1 | -
Quinate dehydrogenase (NADP) | NADP+ + Quinate → 2 H+ + 3-Dehydroquinate + NADPH | cytoplasm | - | G_MEN5398254__46__1 | -
3-dehydroquinate dehydratase, irreversible | 3-Dehydroquinate → 3-Dehydroshikimate + H2O | cytoplasm | 4.2.1.10 | G_MEN5401278__46__1 | -
Shikimate dehydrogenase | H+ + 3-Dehydroshikimate + NADPH ⇌ Shikimate + NADP+ | cytoplasm | 1.1.1.25, 1.1.1.282 | G_MEN5401267__46__1 or G_MEN5401267__46__1 or G_MEN5399062__46__1 or G_MEN5398254__46__1 | -
Shikimate kinase | Shikimate + ATP → H+ + ADP + Shikimate 5-phosphate | cytoplasm | 2.7.1.71 | G_MEN5396039__46__1 | -
3-phosphoshikimate 1-carboxyvinyltransferase | Phosphoenolpyruvate + Shikimate 5-phosphate ⇌ Phosphate + 5-O-(1-Carboxyvinyl)-3-phosphoshikimate | cytoplasm | 2.5.1.19 | G_MEN5396583__46__1 | -
Chorismate synthase | 5-O-(1-Carboxyvinyl)-3-phosphoshikimate → Phosphate + Chorismate | cytoplasm | 4.2.3.5 | G_MEN5400255__46__1 | -
Chorismate mutase | Chorismate → Prephenate | cytoplasm | 5.4.99.5 | G_MEN5396586__46__1 | -
Prephenate dehydrogenase | NAD+ + Prephenate → 3-(4-Hydroxyphenyl)pyruvate + NADH + CO2 | cytoplasm | 1.3.1.12 | G_MEN5396584__46__1 | -
Anthranilate synthase | Chorismate + L-Glutamine → H+ + L-Glutamate + Anthranilate + Pyruvate | cytoplasm | 4.1.3.27 | G_MEN5399338__46__1 and (G_MEN5399337__46__1 or G_MEN5399337__46__1 or G_MEN5399337__46__1) | -
Anthranilate phosphoribosyltransferase | Anthranilate + 5-Phospho-alpha-D-ribose 1-diphosphate → N-(5-Phospho-D-ribosyl)anthranilate + Diphosphate | cytoplasm | 2.4.2.18 | G_MEN5399339__46__1 | -
Phosphoribosylanthranilate isomerase (irreversible) | N-(5-Phospho-D-ribosyl)anthranilate → 1-(2-Carboxyphenylamino)-1-deoxy-D-ribulose 5-phosphate | cytoplasm | 5.3.1.24 | G_MEN5399893__46__1 or G_MEN5399893__46__1 | -
Indole-3-glycerol-phosphate synthase | H+ + 1-(2-Carboxyphenylamino)-1-deoxy-D-ribulose 5-phosphate → C'-(3-Indolyl)-glycerol 3-phosphate + H2O + CO2 | cytoplasm | 4.1.1.48 | G_MEN5399340__46__1 | -
Tryptophan synthase (indoleglycerol phosphate) | C'-(3-Indolyl)-glycerol 3-phosphate → Glyceraldehyde 3-phosphate + Indole | cytoplasm | 4.1.2.8, 4.2.1.20 | (G_MEN5401125__46__1 or G_MEN5398744__46__1) and (G_MEN5398745__46__1 or G_MEN5401124__46__1) | -
Tryptophanase (L-tryptophan) | L-Tryptophan + H2O ⇌ Ammonium + Indole + Pyruvate | cytoplasm | 4.1.99.1 | G_MEN5396532__46__1 | -
Tryptophan synthase (indole) | L-Serine + Indole → L-Tryptophan + H2O | cytoplasm | 4.2.1.122, 4.2.1.20 | (G_MEN5398744__46__1 or G_MEN5401125__46__1) and (G_MEN5398745__46__1 or G_MEN5401124__46__1) | -
Tryptophan synthase (indoleglycerol phosphate) | L-Serine + C'-(3-Indolyl)-glycerol 3-phosphate → Glyceraldehyde 3-phosphate + L-Tryptophan + H2O | cytoplasm | 4.2.1.20 | (G_MEN5398744__46__1 or G_MEN5401125__46__1) and (G_MEN5398745__46__1 or G_MEN5401124__46__1) | -
Quinate dehydrogenase | NAD+ + Quinate → 2 H+ + 3-Dehydroquinate + NADH | cytoplasm | 1.1.1.24, 1.1.1.282 | G_MEN5398254__46__1 | -
3-deoxy-D-arabino-heptulosonate 7-phosphate synthetase | Phosphoenolpyruvate + D-Erythrose 4-phosphate + H2O → Phosphate + 2-Dehydro-3-deoxy-D-arabino-heptonate 7-phosphate | cytoplasm | 2.5.1.54 | G_MEN5396412__46__1 or G_MEN5397257__46__1 | -
3-dehydroquinate synthase | 2-Dehydro-3-deoxy-D-arabino-heptonate 7-phosphate → Phosphate + 3-Dehydroquinate | cytoplasm | 4.2.3.4 | G_MEN5396040__46__1 | -

Genes: G_MEN5401267__46__1, G_MEN5399062__46__1, G_MEN5398254__46__1, G_MEN5396532__46__1, G_MEN5398744__46__1, G_MEN5401125__46__1, G_MEN5398745__46__1, G_MEN5401124__46__1, G_MEN5396583__46__1, G_MEN5399339__46__1, G_MEN5401278__46__1, G_MEN5401633__46__1, G_MEN5399815__46__1, G_MEN5401641__46__1, G_MEN5400928__46__1, G_MEN5396746__46__1, G_MEN5400344__46__1, G_MEN5397195__46__1, G_MEN5399701__46__1, G_MEN5399092__46__1, G_MEN5399609__46__1, G_MEN5396275__46__1, G_MEN5395945__46__1, G_MEN5396585__46__1, G_MEN5397171__46__1, G_MEN5400470__46__1, G_MEN5400221__46__1, G_MEN5396584__46__1, G_MEN5399893__46__1, G_MEN5399839__46__1, G_MEN5396039__46__1, G_MEN5397656__46__1, G_MEN5396586__46__1, G_MEN5396412__46__1, G_MEN5397257__46__1, G_MEN5399340__46__1, G_MEN5399338__46__1, G_MEN5399337__46__1, G_MEN5396040__46__1, G_MEN5400255__46__1

Subsystem: Tyrosine, Tryptophan, and Phenylalanine Metabolism